43770.575 (emmamglass/PATHGENN): Thiamine metabolism
Organism: Corynebacterium striatum
9 reactions and 12 genes.
The model file names no subsystems; reactions are grouped by the subsystem or pathway that their identifiers have in BiGG, VMH, KEGG or MetaCyc, so a group may be only a fragment of its pathway.
Identifiers like cstr:CBE89_05550 are KEGG genes, often of other species, which seem to stand in for this genome's matching genes.

1. glycine oxidase (rxn07295_c), EC 1.4.3.19
   Glycine → Iminoglycine + 2 H+  (cytosol)
   Genes: cstr:CBE89_05550

2. 1-Deoxy-D-Xylulose-5-Phosphate Synthase (rxn27845_c), EC 2.2.1.7
   Pyruvate + H+ + Glyceraldehyde3-phosphate → CO2 + 1-deoxy-D-xylulose5-phosphate  (cytosol)
   Genes: cstr:CBE89_06345

3. Hydroxymethylpyrimidine Kinase (Phosphorylating) (rxn28046_c), EC 2.7.1.49
   Toxopyrimidine + ATP ⇌ ADP + H+ + 4-Amino-5-phosphomethyl-2-methylpyrimidine  (cytosol)
   Genes: cstr:CBE89_07095

4. Hydroxymethylpyrimidine Phosphokinase (rxn28109_c), EC 2.7.4.7
   4-Amino-5-phosphomethyl-2-methylpyrimidine + ATP ⇌ ADP + 4-Amino-2-methyl-5-diphosphomethylpyrimidine  (cytosol)
   Genes: cstr:CBE89_07095

5. Tmp-Ppase (rxn29006_c), EC 2.5.1.3
   4-Methyl-5--2-phosphoethyl-thiazole + 4-Amino-2-methyl-5-diphosphomethylpyrimidine + H+ ⇌ PPi + Thiamine phosphate  (cytosol)
   Genes: pow:IJ21_39240 or cstr:CBE89_05555

6. Rxnqt-4191.D (rxn33098_c), EC 3.1.3.-, 3.1.3.100, 3.1.3.2
   Thiamine phosphate + H2O → Phosphate + H+ + Thiamin  (cytosol)
   Genes: cstr:CBE89_10120 or psuu:Psuf_007680 or csp:WM42_1523 or llm:llmg_1854 or csx:CSING_12980

7. Thiamine Pyrophosphokinase (rxn32226_c), EC 2.7.6.2
   Thiamin + ATP ⇌ AMP + TPP + H+  (cytosol)
   Genes: parr:EOJ32_09360

8. Thiamin Diphosphate Phosphohydrolase (rxn31790_c), EC 3.6.1.15
   H2O + TPP ⇌ Phosphate + H+ + Thiamine phosphate  (cytosol)
   Genes: cstr:CBE89_10120 or psuu:Psuf_007680

9. ATP:thiamin-phosphate phosphotransferase (rxn38718_c), EC 2.7.4.16
   ATP + Thiamine phosphate → ADP + TPP  (cytosol)
   Genes: cstr:CBE89_07700

Genes: parr:EOJ32_09360, cstr:CBE89_10120, psuu:Psuf_007680, csp:WM42_1523, llm:llmg_1854, csx:CSING_12980, cstr:CBE89_05550, cstr:CBE89_07700, cstr:CBE89_06345, pow:IJ21_39240, cstr:CBE89_05555, cstr:CBE89_07095